1496.5981.PATRIC.KEGGprot.bhi (csbl/cdifficile_diet_interactions): Phenylalanine, tyrosine and tryptophan biosynthesis
Organism: an organism or community that the file does not name
18 reactions and 22 genes.
The model file names no subsystems; reactions are grouped by the subsystem or pathway that their identifiers have in BiGG, VMH, KEGG or MetaCyc, so a group may be only a fragment of its pathway.
Identifiers like cdc:CD196_2549 are KEGG genes, often of other species, which seem to stand in for this genome's matching genes.

- Shikimate + NAD <-> 3-Dehydroshikimate + NADH + H+ in the cytosol. shikimate:NAD+ 3-oxidoreductase (EC 1.1.1.-, 1.1.1.282), encoded by cdc:CD196_2549.
- NADP + Shikimate <-> NADPH + H+ + 3-Dehydroshikimate in the cytosol. Shikimate 5-Dehydrogenase (EC 1.1.1.25, 1.1.1.282), encoded by cdc:CD196_2549 or fpla:A4U99_01790 or cdf:CD630_18370 or ptp:RCA23_c30470.
- 5-Dehydroquinate <-> H2O + 3-Dehydroshikimate in the cytosol. 3-DEHYDROQUINATE-DEHYDRATASE-RXN (EC 4.2.1.10), encoded by cdf:CD630_22170.
- Quinate + NADP <-> 5-Dehydroquinate + NADPH + H+ in the cytosol. L-quinate:NADP+ 3-oxidoreductase (EC 1.1.1.282), encoded by cdc:CD196_2549.
- Quinate + NAD <-> 5-Dehydroquinate + NADH + H+ in the cytosol. L-Quinate:Nad+ 3-Oxidoreductase (EC 1.1.1.24, 1.1.1.282), encoded by cdc:CD196_2549.
- ATP + Shikimate <-> 3-phosphoshikimate + ADP + H+ in the cytosol. ATP:shikimate 3-phosphotransferase (EC 2.7.1.71), encoded by cdf:CD630_18380.
- Phosphoenolpyruvate + 3-phosphoshikimate -> Phosphate + 5-O--1-Carboxyvinyl-3-phosphoshikimate in the cytosol. 3-Phosphoshikimate 1-Carboxyvinyltransferase (EC 2.5.1.19), encoded by cdc:CD196_1754.
- 5-O--1-Carboxyvinyl-3-phosphoshikimate -> Phosphate + Chorismate in the cytosol. Chorismate Synthase (EC 4.2.3.5), encoded by cdc:CD196_1755.
- L-Glutamine + Chorismate -> Pyruvate + L-Glutamate + H+ + Anthranilate in the cytosol. ANS (EC 4.1.3.27), encoded by sen:SACE_5354.
- Anthranilate + PRPP -> N-5-phosphoribosyl-anthranilate + PPi + H+ in the cytosol. ANPRT (EC 2.4.2.18), encoded by daa:AKL17_1428.
- NH3 + Chorismate -> H2O + Pyruvate + H+ + Anthranilate in the cytosol. Chorismate Pyruvate-Lyase (Amino-Accepting; Anthranilate-Forming) (EC 4.1.3.27), encoded by sen:SACE_5354.
- Chorismate -> Prephenate in the cytosol. Chorismate Mutase (EC 5.4.99.5), encoded by cdf:CD630_18360.
- Prephenate + NAD -> p-hydroxyphenylpyruvate + NADH + CO2 in the cytosol. Prephenate Dehydrogenase (EC 1.3.1.12), encoded by cdf:CD630_18390.
- H+ + Prephenate -> H2O + CO2 + Phenylpyruvate in the cytosol. Prephenate Dehydratase (EC 4.2.1.51, 4.2.1.91), encoded by bbay:A4V04_08065 or ful:C4N20_13790 or ddn:DND132_2219 or alq:C7Y71_000395 or lne:FZC33_18180 or cdf:CD630_18360.
- Oxaloacetate + Pretyrosine <-> L-Aspartate + Prephenate in the cytosol. L-arogenate:2-oxoglutarate aminotransferase (EC 2.6.1.57, 2.6.1.78), encoded by cdf:CD630_23820 or mdv:C5Q96_00430.
- Pretyrosine + H+ -> H2O + CO2 + L-Phenylalanine in the cytosol. L-Arogenate hydro-lyase (decarboxylating) (EC 4.2.1.51, 4.2.1.91), encoded by bbay:A4V04_08065 or ful:C4N20_13790 or ddn:DND132_2219 or alq:C7Y71_000395 or lne:FZC33_18180 or cdf:CD630_18360.
- H2O + Phosphoenolpyruvate + D-Erythrose4-phosphate -> Phosphate + DAHP in the cytosol. Dahpsyn-Rxn.N (EC 2.5.1.54, 4.1.2.15), encoded by cdf:CD630_14530 or cdc:CD196_1752.
- DAHP -> Phosphate + 5-Dehydroquinate in the cytosol. 3-Dehydroquinate-Synthase-Rxn.D (EC 4.2.3.4), encoded by cdf:CD630_18330.

Genes: cdc:CD196_2549, fpla:A4U99_01790, cdf:CD630_18370, ptp:RCA23_c30470, cdf:CD630_18390, cdf:CD630_18380, bbay:A4V04_08065, ful:C4N20_13790, ddn:DND132_2219, alq:C7Y71_000395, lne:FZC33_18180, cdf:CD630_18360, cdf:CD630_18330, cdc:CD196_1755, cdf:CD630_23820, mdv:C5Q96_00430, cdf:CD630_14530, cdc:CD196_1752, cdf:CD630_22170, sen:SACE_5354, cdc:CD196_1754, daa:AKL17_1428